A KEGG organism pathway
Organism: Artemia franciscana (Eukaryotes > Animals > other Arthropods > Crustaceans)
Derived from the reference map by orthology, which does not show that the pathway is active here.
Only part of this genome's gene assignments is listed here. (part 3 of 8)

Reaction sequence 39:
4. C22964 <=> C22965. C22964 + Stearoyl-CoA <=> C22965 + CoA (R13396, EC 2.3.1.-). Catalysed by post-GPI attachment to proteins factor 2: 136025160.

Reaction sequence 40:
1. L-Glutamate <=> 4-Aminobutanoate. L-Glutamate <=> 4-Aminobutanoate + CO2 (R00261, EC 4.1.1.15). Catalysed by glutamate decarboxylase: Gad1 (136031744).
2. 4-Aminobutanoate <=> Succinate semialdehyde. 4-Aminobutanoate + 2-Oxoglutarate <=> Succinate semialdehyde + L-Glutamate (R01648, EC 2.6.1.19). Catalysed by 4-aminobutyrate aminotransferase / (S)-3-amino-2-methylpropionate transaminase: Gabat (136029564).
3. Succinate semialdehyde <=> Succinate. Succinate semialdehyde + NAD+ + H2O <=> Succinate + NADH + H+ (R00713, EC 1.2.1.24). Catalysed by succinate-semialdehyde dehydrogenase: Ssadh (136035561), 136040782.

Reaction sequence 41:
1. Dimethylallyl diphosphate + Isopentenyl diphosphate <=> Geranyl diphosphate. Dimethylallyl diphosphate + Isopentenyl diphosphate <=> Diphosphate + Geranyl diphosphate (R01658, EC 2.5.1.1). Catalysed by farnesyl diphosphate synthase: 136024908, 136024909, 136025231, 136033086, 136033088; geranylgeranyl diphosphate synthase, type III: qm (136038843).
2. Geranyl diphosphate + Isopentenyl diphosphate <=> trans,trans-Farnesyl diphosphate. Geranyl diphosphate + Isopentenyl diphosphate <=> Diphosphate + trans,trans-Farnesyl diphosphate (R02003, EC 2.5.1.10). Catalysed by farnesyl diphosphate synthase: 136024908, 136024909, 136025231, 136033086, 136033088; geranylgeranyl diphosphate synthase, type III: qm.
3. trans,trans-Farnesyl diphosphate + Isopentenyl diphosphate <=> Geranylgeranyl diphosphate. trans,trans-Farnesyl diphosphate + Isopentenyl diphosphate <=> Diphosphate + Geranylgeranyl diphosphate (R02061, EC 2.5.1.29). Catalysed by geranylgeranyl diphosphate synthase, type III: qm.

Reaction sequence 42:
1. (Gal)2 (GlcA)1 (Xyl)1 (Ser)1 <=> (Gal)2 (GlcA)1 (GlcNAc)1 (Xyl)1 (Ser)1. UDP-N-acetyl-D-glucosamine + G00157 <=> UDP + G00162 (R05930, EC 2.4.1.223). Catalysed by alpha-1,4-N-acetylglucosaminyltransferase EXTL3: botv (136032789), 136042327.
2. (Gal)2 (GlcA)1 (GlcNAc)1 (Xyl)1 (Ser)1 <=> (Gal)2 (GlcA)2 (GlcNAc)1 (Xyl)1 (Ser)1. UDP-D-glucuronate + G00162 <=> UDP + G00163 (R05935, EC 2.4.1.225). Catalysed by glucuronyl/N-acetylglucosaminyl transferase EXT1: 136031246; glucuronyl/N-acetylglucosaminyl transferase EXT2: sotv (136029889).
3. (Gal)2 (GlcA)2 (GlcNAc)1 (Xyl)1 (Ser)1 <=> (Gal)2 (GlcA)2 (GlcNAc)2 (Xyl)1 (Ser)1. UDP-N-acetyl-D-glucosamine + G00163 <=> UDP + G00164 (R05936, EC 2.4.1.224). Catalysed by alpha-1,4-N-acetylglucosaminyltransferase EXTL3: botv, 136042327.

Reaction sequence 43:
1. L-Glutamate <=> L-Glutamyl 5-phosphate. ATP + L-Glutamate <=> ADP + L-Glutamyl 5-phosphate (R00239, EC 2.7.2.11). Catalysed by delta-1-pyrroline-5-carboxylate synthetase: P5CS (136025137), 136025517.
2. L-Glutamyl 5-phosphate <=> L-Glutamate 5-semialdehyde. L-Glutamate 5-semialdehyde + Orthophosphate + NADP+ <=> L-Glutamyl 5-phosphate + NADPH + H+ (R03313, EC 1.2.1.41). Catalysed by delta-1-pyrroline-5-carboxylate synthetase: P5CS, 136025517.
3. L-Glutamate 5-semialdehyde <=> (S)-1-Pyrroline-5-carboxylate. L-Glutamate 5-semialdehyde <=> (S)-1-Pyrroline-5-carboxylate + H2O (R03314). Non-enzymatic.
4. (S)-1-Pyrroline-5-carboxylate <=> L-Proline. Reaction R01251 (136038627), as in step 3 of reaction sequence 38.

Reaction sequence 44:
1. Triacylglycerol <=> 1,2-Diacyl-sn-glycerol. Triacylglycerol + H2O <=> 1,2-Diacyl-sn-glycerol + Fatty acid (R02250, EC 3.1.1.3). Catalysed by pancreatic triacylglycerol lipase: 136024737, 136032652; patatin-like phospholipase domain-containing protein 2: bmm (136025403).
2. 1,2-Diacyl-sn-glycerol <=> 1-Acylglycerol. 1,2-Diacyl-sn-glycerol + H2O <=> 1-Acylglycerol + Fatty acid (R02687, EC 3.1.1.3). Catalysed by pancreatic triacylglycerol lipase: 136024737, 136032652; patatin-like phospholipase domain-containing protein 2: bmm.
3. 1-Acylglycerol <=> Glycerol. 1-Acylglycerol + H2O <=> Glycerol + Fatty acid (R01351, EC 3.1.1.23). Catalysed by acylglycerol lipase: 136035243; abhydrolase domain-containing protein 16A: 136026416.

Reaction sequence 45:
1. Propanoyl-CoA <=> (S)-Methylmalonyl-CoA. ATP + Propanoyl-CoA + HCO3- <=> ADP + Orthophosphate + (S)-Methylmalonyl-CoA (R01859, EC 6.4.1.3). Catalysed by propionyl-CoA carboxylase alpha subunit: 136036900; propionyl-CoA carboxylase beta subunit: 136037103.
2. (S)-Methylmalonyl-CoA <=> (R)-Methylmalonyl-CoA. (R)-Methylmalonyl-CoA <=> (S)-Methylmalonyl-CoA (R02765, EC 5.1.99.1). Catalysed by methylmalonyl-CoA/ethylmalonyl-CoA epimerase: 136031715.
3. (R)-Methylmalonyl-CoA <=> Succinyl-CoA (R00833, EC 5.4.99.2). Catalysed by methylmalonyl-CoA mutase: 136031429.

Reaction sequence 46:
1. alpha-D-Glucose <=> alpha-D-Glucose 6-phosphate. Reaction R01786 (136024606, 136025335, 136036915, 136040874, 136043925), as in step 1 of reaction sequence 4.
2. alpha-D-Glucose 6-phosphate <=> D-Glucose 1-phosphate. D-Glucose 1-phosphate <=> alpha-D-Glucose 6-phosphate (R00959, EC 5.4.2.2). Catalysed by phosphoglucomutase: Pgm1 (136033062); phosphoglucomutase / phosphopentomutase: Pgm2a (136031064).
3. D-Glucose 1-phosphate <=> UDP-glucose. UTP + D-Glucose 1-phosphate <=> Diphosphate + UDP-glucose (R00289, EC 2.7.7.9). Catalysed by UTP--glucose-1-phosphate uridylyltransferase: 136027846, 136028164, 136028627, 136029311, 136029314.

Reaction sequence 47:
1. Choline <=> Choline phosphate. ATP + Choline <=> ADP + Choline phosphate (R01021, EC 2.7.1.32). Catalysed by choline/ethanolamine kinase: 136036428.
2. Choline phosphate <=> CDP-choline. CTP + Choline phosphate <=> Diphosphate + CDP-choline (R01890, EC 2.7.7.15). Catalysed by choline-phosphate cytidylyltransferase: 136036444, 136036565, 136037308.
3. CDP-choline <=> Phosphatidylcholine. CDP-choline + 1,2-Diacyl-sn-glycerol <=> CMP + Phosphatidylcholine (R01321, EC 2.7.8.2). Catalysed by choline/ethanolamine phosphotransferase: bbc (136036080).

Reaction sequence 48:
1. Ethanolamine <=> Ethanolamine phosphate. ATP + Ethanolamine <=> ADP + Ethanolamine phosphate (R01468, EC 2.7.1.82). Catalysed by ethanolamine kinase: eas (136038551); choline/ethanolamine kinase: 136036428.
2. Ethanolamine phosphate <=> CDP-ethanolamine. CTP + Ethanolamine phosphate <=> Diphosphate + CDP-ethanolamine (R02038, EC 2.7.7.14). Catalysed by ethanolamine-phosphate cytidylyltransferase: Pect (136039912).
3. CDP-ethanolamine <=> Phosphatidylethanolamine. CDP-ethanolamine + 1,2-Diacyl-sn-glycerol <=> CMP + Phosphatidylethanolamine (R02057, EC 2.7.8.1). Catalysed by ethanolaminephosphotransferase: 136031141; choline/ethanolamine phosphotransferase: bbc.

Reaction sequence 49:
1. Octanoyl-[acp] <=> [Glycine cleavage system H]-N6-octanoyl-L-lysine. Octanoyl-[acp] + Glycine cleavage system H <=> [Glycine cleavage system H]-N6-octanoyl-L-lysine + Acyl-carrier protein (R12428, EC 2.3.1.181). Catalysed by lipoyl(octanoyl) transferase 2: Lipt2 (136039361).
2. [Glycine cleavage system H]-N6-octanoyl-L-lysine <=> Dihydrolipoylprotein. [Glycine cleavage system H]-N6-octanoyl-L-lysine + [Fe-S] cluster scaffold protein carrying a [4Fe-4S]2+ cluster + 2 S-Adenosyl-L-methionine + 2 Reduced [2Fe-2S] ferredoxin + 8 H+ <=> Dihydrolipoylprotein + [Fe-S] cluster scaffold protein + 2 Hydrogen sulfide + 4 Fe2+ + 2 L-Methionine + 2 5'-Deoxyadenosine + 2 Oxidized [2Fe-2S] ferredoxin (R12424, EC 2.8.1.8). Catalysed by lipoyl synthase: Las (136036462).
3. Dihydrolipoylprotein <=> Enzyme N6-(dihydrolipoyl)lysine. Dihydrolipoylprotein + Lipoyl-carrier protein E2 <=> Glycine cleavage system H + Enzyme N6-(dihydrolipoyl)lysine (R12432, EC 2.3.1.204). Catalysed by lipoyltransferase 1: Lipt1 (136029262).

Reaction sequence 50:
1. D-Mannose <=> D-Mannose 6-phosphate. ATP + D-Mannose <=> ADP + D-Mannose 6-phosphate (R01326, EC 2.7.1.1). Catalysed by hexokinase: 136024606, 136025335, 136036915, 136040874, 136043925.
2. D-Mannose 6-phosphate <=> D-Mannose 1-phosphate (R01818, EC 5.4.2.8). Catalysed by phosphomannomutase: Pmm2 (136026078).
3. D-Mannose 1-phosphate <=> GDP-mannose. GTP + D-Mannose 1-phosphate <=> Diphosphate + GDP-mannose (R00885, EC 2.7.7.13). Catalysed by mannose-1-phosphate guanylyltransferase: Gmppa (136028182), Gmppb (136040651).

Reaction sequence 51:
1. L-Arginine <=> L-Ornithine. L-Arginine + H2O <=> L-Ornithine + Urea (R00551, EC 3.5.3.1). Catalysed by arginase: 136030027, 136031000.
2. L-Ornithine <=> Putrescine. L-Ornithine <=> Putrescine + CO2 (R00670, EC 4.1.1.17). Catalysed by ornithine decarboxylase: 136032908.

Reaction sequence 52 (genes listed for only part of it):
1. Putrescine <=> N-Acetylputrescine. Reaction R01156.
2. N-Acetylputrescine <=> N4-Acetylaminobutanal. N-Acetylputrescine + H2O + Oxygen <=> N4-Acetylaminobutanal + Ammonia + Hydrogen peroxide (R04025, EC 1.4.3.4). Catalysed by monoamine oxidase: 136040190, 136040191.
3. N4-Acetylaminobutanal <=> 4-Acetamidobutanoate. N4-Acetylaminobutanal + NAD+ + H2O <=> 4-Acetamidobutanoate + NADH + H+ (R05050, EC 1.2.1.3). Catalysed by aldehyde dehydrogenase (NAD+): Aldh (136031100), Aldh-III (136032998), 136036318, 136041284, 136041305; aldehyde dehydrogenase family 7 member A1: Aldh7A1.
4. 4-Acetamidobutanoate <=> 4-Aminobutanoate. Reaction R01987.

Reaction sequence 53:
1. N-Acylsphingosine <=> Glucosylceramide. UDP-glucose + N-Acylsphingosine <=> UDP + Glucosylceramide (R01497, EC 2.4.1.80). Catalysed by ceramide glucosyltransferase: GlcT (136029340).
2. Glucosylceramide <=> Lactosylceramide. Glucosylceramide + UDP-alpha-D-galactose <=> Lactosylceramide + UDP (R03354, EC 2.4.1.274). Catalysed by beta-1,4-galactosyltransferase 5: 136042284.

Reaction sequence 54:
1. L-Glutamate <=> gamma-L-Glutamyl-L-cysteine. ATP + L-Glutamate + L-Cysteine <=> ADP + Orthophosphate + gamma-L-Glutamyl-L-cysteine (R00894, EC 6.3.2.2). Catalysed by glutamate---cysteine ligase catalytic subunit: 136031101, Gclc (136031221); glutamate---cysteine ligase regulatory subunit: Gclm (136041306).
2. gamma-L-Glutamyl-L-cysteine <=> Glutathione. ATP + gamma-L-Glutamyl-L-cysteine + Glycine <=> ADP + Orthophosphate + Glutathione (R00497, EC 6.3.2.3). Catalysed by glutathione synthase: 136034555, 136034692.

Reaction sequence 55:
1. Sphingosine <=> Sphingosine 1-phosphate. Sphingosine + ATP <=> Sphingosine 1-phosphate + ADP (R01926, EC 2.7.1.91). Catalysed by sphingosine kinase: 136026555.
2. Sphingosine 1-phosphate <=> Ethanolamine phosphate. Sphingosine 1-phosphate <=> Ethanolamine phosphate + Hexadecenal (R06516, EC 4.1.2.27). Catalysed by sphinganine-1-phosphate aldolase: Sply (136025845).

Reaction sequence 56:
1. Starch <=> D-Glucose 1-phosphate. Starch + Orthophosphate <=> Amylose + D-Glucose 1-phosphate (R02111, EC 2.4.1.1). Catalysed by glycogen phosphorylase: 136029572; glycogen debranching enzyme: 136032852.
2. D-Glucose 1-phosphate <=> D-Glucose 6-phosphate (R08639, EC 5.4.2.2). Catalysed by phosphoglucomutase: Pgm1.

Reaction sequence 57:
1. GDP-mannose <=> GDP-4-dehydro-6-deoxy-D-mannose. GDP-mannose <=> GDP-4-dehydro-6-deoxy-D-mannose + H2O (R00888, EC 4.2.1.47). Catalysed by GDPmannose 4,6-dehydratase: Gmd (136033952).
2. GDP-4-dehydro-6-deoxy-D-mannose <=> GDP-L-fucose. GDP-L-fucose + NADP+ <=> GDP-4-dehydro-6-deoxy-D-mannose + NADPH + H+ (R05692, EC 1.1.1.271). Catalysed by GDP-L-fucose synthase: Gmer (136027211).

Reaction sequence 58 (genes listed for only part of it):
1. Dolichyl phosphate <=> N-Acetyl-D-glucosaminyldiphosphodolichol. UDP-N-acetyl-alpha-D-glucosamine + Dolichyl phosphate <=> UMP + N-Acetyl-D-glucosaminyldiphosphodolichol (R05969, EC 2.7.8.15). Catalysed by UDP-N-acetylglucosamine--dolichyl-phosphate N-acetylglucosaminephosphotransferase: Alg7 (136029482), 136040957.
2. N-Acetyl-D-glucosaminyldiphosphodolichol <=> N,N'-Chitobiosyldiphosphodolichol. UDP-N-acetyl-D-glucosamine + N-Acetyl-D-glucosaminyldiphosphodolichol <=> UDP + N,N'-Chitobiosyldiphosphodolichol (R05970, EC 2.4.1.141). Catalysed by beta-1,4-N-acetylglucosaminyltransferase: 136035676, 136035677.
3. N,N'-Chitobiosyldiphosphodolichol <=> (GlcNAc)2 (Man)1 (PP-Dol)1. GDP-D-mannose + N,N'-Chitobiosyldiphosphodolichol <=> GDP + G00003 (R05972, EC 2.4.1.142). Catalysed by beta-1,4-mannosyltransferase: 136031512, 136032466.
4. (GlcNAc)2 (Man)1 (PP-Dol)1 <=> (GlcNAc)2 (Man)2 (PP-Dol)1. GDP-D-mannose + G00003 <=> GDP + G00004 (R05973, EC 2.4.1.132). Catalysed by alpha-1,3/alpha-1,6-mannosyltransferase: Alg2 (136041012).
5. (GlcNAc)2 (Man)2 (PP-Dol)1 <=> (GlcNAc)2 (Man)3 (PP-Dol)1. GDP-D-mannose + G00004 <=> GDP + G00005 (R06238, EC 2.4.1.257). Catalysed by alpha-1,3/alpha-1,6-mannosyltransferase: Alg2.
6. (GlcNAc)2 (Man)3 (PP-Dol)1 <=> (GlcNAc)2 (Man)4 (PP-Dol)1. G00005 + GDP-D-mannose <=> G10526 + GDP (R06127, EC 2.4.1.131). Catalysed by alpha-1,2-mannosyltransferase: 136040734, Alg11 (136041298).
7. (GlcNAc)2 (Man)4 (PP-Dol)1 <=> (GlcNAc)2 (Man)5 (PP-Dol)1. G10526 + GDP-D-mannose <=> G00006 + GDP (R06128, EC 2.4.1.131). Catalysed by alpha-1,2-mannosyltransferase: 136040734, Alg11.
8. (GlcNAc)2 (Man)5 (PP-Dol)1 <=> (GlcNAc)2 (Man)6 (PP-Dol)1. Dolichyl phosphate D-mannose + G00006 <=> Dolichyl phosphate + G10595 (R06258, EC 2.4.1.258). Catalysed by alpha-1,3-mannosyltransferase: Alg3 (136027359).
9. (GlcNAc)2 (Man)6 (PP-Dol)1 <=> (GlcNAc)2 (Man)7 (PP-Dol)1. Dolichyl phosphate D-mannose + G10595 <=> Dolichyl phosphate + G10596 (R06259, EC 2.4.1.259). Catalysed by alpha-1,2-mannosyltransferase: 136033741, 136033745.
10. (GlcNAc)2 (Man)7 (PP-Dol)1 <=> (GlcNAc)2 (Man)8 (PP-Dol)1. Dolichyl phosphate D-mannose + G10596 <=> Dolichyl phosphate + G10597 (R06260, EC 2.4.1.260). Catalysed by alpha-1,6-mannosyltransferase: Alg12 (136028935).
11. (GlcNAc)2 (Man)8 (PP-Dol)1 <=> (GlcNAc)2 (Man)9 (PP-Dol)1. Dolichyl phosphate D-mannose + G10597 <=> Dolichyl phosphate + G00007 (R06261, EC 2.4.1.261). Catalysed by alpha-1,2-mannosyltransferase: 136033741, 136033745.
12. From the substrate of step 1: Dolichyl phosphate <=> Dolichyl beta-D-glucosyl phosphate. UDP-glucose + Dolichyl phosphate <=> UDP + Dolichyl beta-D-glucosyl phosphate (R01005, EC 2.4.1.117). Catalysed by dolichyl-phosphate beta-glucosyltransferase: wol (136036081).
13. Dolichyl beta-D-glucosyl phosphate + (GlcNAc)2 (Man)9 (PP-Dol)1 <=> (Glc)1 (GlcNAc)2 (Man)9 (PP-Dol)1. Dolichyl D-glucosyl phosphate + G00007 <=> Dolichyl phosphate + G10598 (R06262, EC 2.4.1.267). Catalysed by alpha-1,3-glucosyltransferase: gny (136033911).
14. (Glc)1 (GlcNAc)2 (Man)9 (PP-Dol)1 <=> (Glc)2 (GlcNAc)2 (Man)9 (PP-Dol)1. Reaction R06263.
15. (Glc)2 (GlcNAc)2 (Man)9 (PP-Dol)1 <=> (Glc)3 (GlcNAc)2 (Man)9 (PP-Dol)1. Dolichyl D-glucosyl phosphate + G10599 <=> Dolichyl phosphate + G00008 (R06264, EC 2.4.1.256). Catalysed by alpha-1,2-glucosyltransferase: Alg10 (136029383).

Reaction sequence 59 (genes listed for only part of it):
1. GTP <=> Formamidopyrimidine nucleoside triphosphate. Reaction R00428 (136031203, Pu), as in step 1 of reaction sequence 19.
2. Formamidopyrimidine nucleoside triphosphate <=> 2,5-Diaminopyrimidine nucleoside triphosphate. Reaction R05046 (136031203, Pu), as in step 2 of reaction sequence 19.
3. 2,5-Diaminopyrimidine nucleoside triphosphate <=> 2,5-Diamino-6-(5'-triphosphoryl-3',4'-trihydroxy-2'-oxopentyl)-amino-4-oxopyrimidine. Reaction R05048 (136031203, Pu), as in step 3 of reaction sequence 19.
4. 2,5-Diamino-6-(5'-triphosphoryl-3',4'-trihydroxy-2'-oxopentyl)-amino-4-oxopyrimidine <=> 7,8-Dihydroneopterin 3'-triphosphate. Reaction R04639 (136031203, Pu), as in step 4 of reaction sequence 19.
5. 7,8-Dihydroneopterin 3'-triphosphate <=> Dihydroneopterin phosphate. Reaction R04638.
6. Dihydroneopterin phosphate <=> 7,8-Dihydroneopterin. Reaction R04621.
  Alternative to steps 5-6: 7,8-Dihydroneopterin 3'-triphosphate <=> 7,8-Dihydroneopterin. 7,8-Dihydroneopterin 3'-triphosphate + 3 H2O <=> 7,8-Dihydroneopterin + 3 Orthophosphate (R04620, EC 3.1.3.1). Catalysed by alkaline phosphatase: 136027553, 136027627, 136027781, 136031994, 136038143.
7. 7,8-Dihydroneopterin <=> 6-(Hydroxymethyl)-7,8-dihydropterin. Reaction R03504.
8. 6-(Hydroxymethyl)-7,8-dihydropterin <=> 6-Hydroxymethyl-7,8-dihydropterin diphosphate. Reaction R03503.
9. From the product of step 7: 6-(Hydroxymethyl)-7,8-dihydropterin <=> Dihydropteroate. Reaction R03066.
10. From the product of step 8: 6-Hydroxymethyl-7,8-dihydropterin diphosphate <=> Dihydropteroate. Reaction R03067.
11. Dihydropteroate <=> Dihydrofolate. ATP + Dihydropteroate + L-Glutamate <=> ADP + Orthophosphate + Dihydrofolate (R02237, EC 6.3.2.17). Catalysed by folylpolyglutamate synthase: 136037003.
12. Dihydrofolate <=> Tetrahydrofolate. Tetrahydrofolate + NAD+ <=> Dihydrofolate + NADH + H+ (R00936, EC 1.5.1.3). Catalysed by dihydrofolate reductase: Dhfr (136037311). Alternatively: Tetrahydrofolate + NADP+ <=> Dihydrofolate + NADPH + H+ (R00939, EC 1.5.1.3). Catalysed by dihydrofolate reductase: Dhfr.

Reaction sequence 60 (genes listed for only part of it):
1. 1-Phosphatidyl-D-myo-inositol <=> (GlcNAc)1 (Ino-P)1. UDP-N-acetyl-D-glucosamine + 1-Phosphatidyl-D-myo-inositol <=> UDP + G00143 (R05916, EC 2.4.1.198). Catalysed by phosphatidylinositol N-acetylglucosaminyltransferase subunit A: PIG-A (136028475); phosphatidylinositol N-acetylglucosaminyltransferase subunit C: 136038652.
2. (GlcNAc)1 (Ino-P)1 <=> (GlcN)1 (Ino-P)1. G00143 + H2O <=> G00144 + Acetate (R05917, EC 3.5.1.89). Catalysed by N-acetylglucosaminylphosphatidylinositol deacetylase: 136036126, 136037722.
3. (GlcN)1 (Ino-P)1 <=> (GlcN)1 (Ino(acyl)-P)1. Reaction R05918.
4. (GlcN)1 (Ino(acyl)-P)1 <=> (GlcN)1 (Ino(acyl)-P)1 (Man)1. Reaction R05919.
5. (GlcN)1 (Ino(acyl)-P)1 (Man)1 <=> (GlcN)1 (Ino(acyl)-P)1 (Man)2. G00146 + Dolichyl phosphate D-mannose <=> G13128 + Dolichyl phosphate (R12350, EC 2.4.1.-). Catalysed by GPI mannosyltransferase 2: 136037800.
6. (GlcN)1 (Ino(acyl)-P)1 (Man)2 <=> (GlcN)1 (Ino(acyl)-P)1 (Man)2 (EtN)1 (P)1. G13128 + Phosphatidylethanolamine <=> G00148 + 1,2-Diacyl-sn-glycerol (R12351, EC 2.7.-.-). Catalysed by GPI ethanolamine phosphate transferase 1: 136037069.
7. (GlcN)1 (Ino(acyl)-P)1 (Man)2 (EtN)1 (P)1 <=> (GlcN)1 (Ino(acyl)-P)1 (Man)3 (EtN)1 (P)1. Dolichyl phosphate D-mannose + G00148 <=> Dolichyl phosphate + G00149 (R05922, EC 2.4.1.-). Catalysed by GPI mannosyltransferase 3: 136032819.
8. (GlcN)1 (Ino(acyl)-P)1 (Man)3 (EtN)1 (P)1 <=> (GlcN)1 (Ino(acyl)-P)1 (Man)3 (EtN)2 (P)2. Phosphatidylethanolamine + G00149 <=> 1,2-Diacyl-sn-glycerol + G13044 (R08107, EC 2.7.-.-). Catalysed by GPI ethanolamine phosphate transferase 2/3 subunit F: PIG-F (136040669); GPI ethanolamine phosphate transferase 3 subunit O: 136033694.
9. (GlcN)1 (Ino(acyl)-P)1 (Man)3 (EtN)2 (P)2 <=> (GlcN)1 (Ino(acyl)-P)1 (Man)3 (EtN)3 (P)3. Phosphatidylethanolamine + G13044 <=> 1,2-Diacyl-sn-glycerol + G13152 (R12702, EC 2.7.-.-). Catalysed by GPI ethanolamine phosphate transferase 2/3 subunit F: PIG-F; ethanolamine phosphate transferase 2 subunit G: PIG-G (136030202).

Reaction sequence 61 (genes listed for only part of it):
1. L-Glutamate <=> L-Glutamyl-tRNA(Glu). tRNA(Glu) + L-Glutamate + ATP <=> L-Glutamyl-tRNA(Glu) + Diphosphate + AMP (R05578, EC 6.1.1.17). Catalysed by glutamyl-tRNA synthetase: GluRS-m (136029517); bifunctional glutamyl/prolyl-tRNA synthetase: 136028731.
2. L-Glutamyl-tRNA(Glu) <=> (S)-4-Amino-5-oxopentanoate. Reaction R04109.
3. (S)-4-Amino-5-oxopentanoate <=> 5-Aminolevulinate. Reaction R02272.
4. 5-Aminolevulinate <=> Porphobilinogen. 2 5-Aminolevulinate <=> Porphobilinogen + 2 H2O (R00036, EC 4.2.1.24). Catalysed by porphobilinogen synthase: 136031142.
5. Porphobilinogen <=> Hydroxymethylbilane. 4 Porphobilinogen + H2O <=> Hydroxymethylbilane + 4 Ammonia (R00084, EC 2.5.1.61). Catalysed by hydroxymethylbilane synthase: l(3)02640 (136036022).
6. Hydroxymethylbilane <=> Uroporphyrinogen III. Hydroxymethylbilane <=> Uroporphyrinogen III + H2O (R03165, EC 4.2.1.75). Catalysed by uroporphyrinogen-III synthase: 136026561.
7. Uroporphyrinogen III <=> Coproporphyrinogen III. Uroporphyrinogen III <=> Coproporphyrinogen III + 4 CO2 (R03197, EC 4.1.1.37). Catalysed by uroporphyrinogen decarboxylase: Urod (136030648).
8. Coproporphyrinogen III <=> Protoporphyrinogen IX. Coproporphyrinogen III + Oxygen <=> Protoporphyrinogen IX + 2 CO2 + 2 H2O (R03220, EC 1.3.3.3). Catalysed by coproporphyrinogen III oxidase: Coprox (136031236).
9. Protoporphyrinogen IX <=> Protoporphyrin. Reaction R03222 or R09489 or R12605.
10. Protoporphyrin <=> Heme. Protoporphyrin + Fe2+ <=> Heme + 2 H+ (R00310, EC 4.98.1.1). Catalysed by protoporphyrin/coproporphyrin ferrochelatase: FeCH (136033542), 136043296.

Reaction sequence 62 (genes listed for only part of it):
1. L-Tryptophan <=> L-Formylkynurenine. Reaction R00678 (vermilion), as in step 1 of reaction sequence 15.
2. L-Formylkynurenine <=> L-Kynurenine. Reaction R01959 (136030836, 136031463), as in step 2 of reaction sequence 15.
3. L-Kynurenine <=> 3-Hydroxy-L-kynurenine. Reaction R01960 (136026374, 136027491, 136027500), as in step 3 of reaction sequence 15.
4. 3-Hydroxy-L-kynurenine <=> 3-Hydroxyanthranilate. Reaction R02668 (136032556, 136032861), as in step 4 of reaction sequence 15.
5. 3-Hydroxyanthranilate <=> 2-Amino-3-carboxymuconate semialdehyde. Reaction R02665 (136029111, 136030073, 136030857, 136030858, 136030860, 136030862), as in step 5 of reaction sequence 15.
6. 2-Amino-3-carboxymuconate semialdehyde <=> Quinolinate. Quinolinate + H2O <=> 2-Amino-3-carboxymuconate semialdehyde (R04293). Non-enzymatic.
7. Quinolinate <=> Nicotinate D-ribonucleotide. Reaction R03348.
8. Nicotinate D-ribonucleotide <=> Deamino-NAD+. ATP + Nicotinate D-ribonucleotide <=> Diphosphate + Deamino-NAD+ (R03005, EC 2.7.7.1, 2.7.7.18). Catalysed by nicotinamide mononucleotide adenylyltransferase: 136039069.
9. Deamino-NAD+ <=> NAD+. ATP + Deamino-NAD+ + L-Glutamine + H2O <=> AMP + Diphosphate + NAD+ + L-Glutamate (R00257, EC 6.3.5.1). Catalysed by NAD+ synthase (glutamine-hydrolysing): Nadsyn (136031792), 136043204.

Reaction sequence 63:
1. L-Glutamine <=> Carbamoyl phosphate. 2 ATP + L-Glutamine + HCO3- + H2O <=> 2 ADP + Orthophosphate + L-Glutamate + Carbamoyl phosphate (R00575, EC 6.3.5.5). Catalysed by carbamoyl-phosphate synthase / aspartate carbamoyltransferase / dihydroorotase: rudimentary (136033939).
2. Carbamoyl phosphate <=> N-Carbamoyl-L-aspartate. Carbamoyl phosphate + L-Aspartate <=> Orthophosphate + N-Carbamoyl-L-aspartate (R01397, EC 2.1.3.2). Catalysed by carbamoyl-phosphate synthase / aspartate carbamoyltransferase / dihydroorotase: rudimentary.
3. N-Carbamoyl-L-aspartate <=> (S)-Dihydroorotate. (S)-Dihydroorotate + H2O <=> N-Carbamoyl-L-aspartate (R01993, EC 3.5.2.3). Catalysed by carbamoyl-phosphate synthase / aspartate carbamoyltransferase / dihydroorotase: rudimentary.
4. (S)-Dihydroorotate <=> Orotate. (S)-Dihydroorotate + Quinone <=> Orotate + Hydroquinone (R01868, EC 1.3.5.2). Catalysed by dihydroorotate dehydrogenase: Dhod (136043988).
5. Orotate + 5-Phospho-alpha-D-ribose 1-diphosphate <=> Orotidine 5'-phosphate. Orotidine 5'-phosphate + Diphosphate <=> Orotate + 5-Phospho-alpha-D-ribose 1-diphosphate (R01870, EC 2.4.2.10). Catalysed by uridine monophosphate synthetase: r-l (136040205).
6. Orotidine 5'-phosphate <=> UMP. Orotidine 5'-phosphate <=> UMP + CO2 (R00965, EC 4.1.1.23). Catalysed by uridine monophosphate synthetase: r-l.

Reaction sequence 64 (genes listed for only part of it):
1. (25S)-3alpha,7alpha,12alpha-Trihydroxy-5beta-cholestan-26-oyl-CoA <=> (24E)-3alpha,7alpha,12alpha-Trihydroxy-5beta-cholest-24-enoyl-CoA. Reaction R08735.
2. (24E)-3alpha,7alpha,12alpha-Trihydroxy-5beta-cholest-24-enoyl-CoA <=> (24R,25R)-3alpha,7alpha,12alpha,24-Tetrahydroxy-5beta-cholestanoyl-CoA. (24R,25R)-3alpha,7alpha,12alpha,24-Tetrahydroxy-5beta-cholestanoyl-CoA <=> (24E)-3alpha,7alpha,12alpha-Trihydroxy-5beta-cholest-24-enoyl-CoA + H2O (R04813, EC 4.2.1.107). Catalysed by (3R)-3-hydroxyacyl-CoA dehydrogenase / 3a,7a,12a-trihydroxy-5b-cholest-24-enoyl-CoA hydratase / enoyl-CoA hydratase 2: 136039060, 136039254.
3. (24R,25R)-3alpha,7alpha,12alpha,24-Tetrahydroxy-5beta-cholestanoyl-CoA <=> 3alpha,7alpha,12alpha-Trihydroxy-5beta-24-oxocholestanoyl-CoA. (24R,25R)-3alpha,7alpha,12alpha,24-Tetrahydroxy-5beta-cholestanoyl-CoA + NAD+ <=> 3alpha,7alpha,12alpha-Trihydroxy-5beta-24-oxocholestanoyl-CoA + NADH + H+ (R04812, EC 1.1.1.-). Catalysed by (3R)-3-hydroxyacyl-CoA dehydrogenase / 3a,7a,12a-trihydroxy-5b-cholest-24-enoyl-CoA hydratase / enoyl-CoA hydratase 2: 136039060, 136039254.
4. 3alpha,7alpha,12alpha-Trihydroxy-5beta-24-oxocholestanoyl-CoA <=> Choloyl-CoA. Propanoyl-CoA + Choloyl-CoA <=> CoA + 3alpha,7alpha,12alpha-Trihydroxy-5beta-24-oxocholestanoyl-CoA (R03719, EC 2.3.1.176). Catalysed by sterol carrier protein 2: 136026294.
5. New starting compound: (25S)-3alpha,7alpha-Dihydroxy-5beta-cholestanoyl-CoA <=> (24E)-3alpha,7alpha-Dihydroxy-5beta-cholest-24-enoyl-CoA. Reaction R08740.
6. (24E)-3alpha,7alpha-Dihydroxy-5beta-cholest-24-enoyl-CoA <=> (24R,25R)-3alpha,7alpha,24-Trihydroxy-5beta-cholestanoyl-CoA. (24E)-3alpha,7alpha-Dihydroxy-5beta-cholest-24-enoyl-CoA + H2O <=> (24R,25R)-3alpha,7alpha,24-Trihydroxy-5beta-cholestanoyl-CoA (R04809, EC 4.2.1.107). Catalysed by (3R)-3-hydroxyacyl-CoA dehydrogenase / 3a,7a,12a-trihydroxy-5b-cholest-24-enoyl-CoA hydratase / enoyl-CoA hydratase 2: 136039060, 136039254.
7. (24R,25R)-3alpha,7alpha,24-Trihydroxy-5beta-cholestanoyl-CoA <=> 3alpha,7alpha-Dihydroxy-5beta-24-oxocholestanoyl-CoA. (24R,25R)-3alpha,7alpha,24-Trihydroxy-5beta-cholestanoyl-CoA + NAD+ <=> 3alpha,7alpha-Dihydroxy-5beta-24-oxocholestanoyl-CoA + NADH + H+ (R04810, EC 1.1.1.-). Catalysed by (3R)-3-hydroxyacyl-CoA dehydrogenase / 3a,7a,12a-trihydroxy-5b-cholest-24-enoyl-CoA hydratase / enoyl-CoA hydratase 2: 136039060, 136039254.
8. 3alpha,7alpha-Dihydroxy-5beta-24-oxocholestanoyl-CoA <=> Chenodeoxycholoyl-CoA. Propanoyl-CoA + Chenodeoxycholoyl-CoA <=> CoA + 3alpha,7alpha-Dihydroxy-5beta-24-oxocholestanoyl-CoA (R04811, EC 2.3.1.176). Catalysed by sterol carrier protein 2: 136026294.

Reaction sequence 65 (genes listed for only part of it):
1. Propanoyl-CoA <=> Propenoyl-CoA. Propanoyl-CoA + Oxygen <=> Propenoyl-CoA + Hydrogen peroxide (R12356, EC 1.3.3.6). Catalysed by acyl-CoA oxidase: ACOX1, Acox3.
2. Propenoyl-CoA <=> 3-Hydroxypropionyl-CoA. 3-Hydroxypropionyl-CoA <=> Propenoyl-CoA + H2O (R03045, EC 4.2.1.17). Catalysed by enoyl-CoA hydratase / long-chain 3-hydroxyacyl-CoA dehydrogenase: Mtpalpha.
3. 3-Hydroxypropionyl-CoA <=> 3-Hydroxypropanoate. 3-Hydroxypropanoate + CoA <=> 3-Hydroxypropionyl-CoA + H2O (R03158, EC 3.1.2.4). Catalysed by 3-hydroxyisobutyryl-CoA hydrolase: Hibch (136038569).
4. 3-Hydroxypropanoate <=> 3-Oxopropanoate. Reaction R01608.
5. 3-Oxopropanoate <=> Acetyl-CoA. 3-Oxopropanoate + CoA + NAD+ <=> Acetyl-CoA + CO2 + NADH + H+ (R00705, EC 1.2.1.18, 1.2.1.27). Catalysed by malonate-semialdehyde dehydrogenase (acetylating) / methylmalonate-semialdehyde dehydrogenase: 136029029. Alternatively: 3-Oxopropanoate + CoA + NADP+ <=> Acetyl-CoA + CO2 + NADPH + H+ (R00706, EC 1.2.1.18). Catalysed by malonate-semialdehyde dehydrogenase (acetylating) / methylmalonate-semialdehyde dehydrogenase: 136029029.

Reaction sequence 66 (genes listed for only part of it):
1. trans,trans-Farnesyl diphosphate <=> (2E,6E)-Farnesol. Reaction R08144.
2. (2E,6E)-Farnesol <=> 2-trans,6-trans-Farnesal. Reaction R03264.
3. 2-trans,6-trans-Farnesal <=> Farnesoic acid. 2-trans,6-trans-Farnesal + NAD+ + H2O <=> Farnesoic acid + NADH + H+ (R08146, EC 1.2.1.3). Catalysed by aldehyde dehydrogenase (NAD+): Aldh, Aldh-III, 136036318, 136041284, 136041305.
4. Farnesoic acid <=> Methyl farnesoate. Farnesoic acid + S-Adenosyl-L-methionine <=> Methyl farnesoate + S-Adenosyl-L-homocysteine (R08147, EC 2.1.1.325). Catalysed by juvenile hormone-III synthase: jhamt (136036483).
5. Methyl farnesoate <=> Juvenile hormone III. Methyl farnesoate + [Reduced NADPH---hemoprotein reductase] + Oxygen <=> Juvenile hormone III + [Oxidized NADPH---hemoprotein reductase] + H2O (R08148, EC 1.14.14.127). Catalysed by methyl farnesoate epoxidase / farnesoate epoxidase: 136036275, 136036504, 136041967.
6. From the product of step 3: Farnesoic acid <=> Juvenile hormone III acid. Farnesoic acid + [Reduced NADPH---hemoprotein reductase] + Oxygen <=> Juvenile hormone III acid + [Oxidized NADPH---hemoprotein reductase] + H2O (R10925, EC 1.14.14.128). Catalysed by methyl farnesoate epoxidase / farnesoate epoxidase: 136036275, 136036504, 136041967.
7. Juvenile hormone III acid <=> Juvenile hormone III. Juvenile hormone III acid + S-Adenosyl-L-methionine <=> Juvenile hormone III + S-Adenosyl-L-homocysteine (R08151, EC 2.1.1.325). Catalysed by juvenile hormone-III synthase: jhamt.

Reaction sequence 67 (genes listed for only part of it):
1. L-Aspartate <=> Iminoaspartate. L-Aspartate + NAD+ <=> Iminoaspartate + NADH + H+ (R07410, EC 1.4.1.21). Catalysed by aspartate dehydrogenase: 136039865, 136039869. Alternatively: L-Aspartate + NADP+ <=> Iminoaspartate + NADPH + H+ (R07407, EC 1.4.1.21). Catalysed by aspartate dehydrogenase: 136039865, 136039869.
2. Iminoaspartate <=> Quinolinate. Reaction R04292.
3. Quinolinate <=> Nicotinate D-ribonucleotide. Reaction R03348.
4. Nicotinate D-ribonucleotide <=> Deamino-NAD+. Reaction R03005 (136039069), as in step 8 of reaction sequence 62.
5. Deamino-NAD+ <=> NAD+. Reaction R00257 (Nadsyn, 136043204), as in step 9 of reaction sequence 62.

Reaction sequence 68:
1. Octanoyl-[acp] <=> [Lipoyl-carrier protein E2]-N6-octanoyl-L-lysine. Octanoyl-[acp] + Lipoyl-carrier protein E2 <=> [Lipoyl-carrier protein E2]-N6-octanoyl-L-lysine + Acyl-carrier protein (R12427, EC 2.3.1.181). Catalysed by lipoyltransferase 1: Lipt1.
2. [Lipoyl-carrier protein E2]-N6-octanoyl-L-lysine <=> Enzyme N6-(dihydrolipoyl)lysine. [Lipoyl-carrier protein E2]-N6-octanoyl-L-lysine + [Fe-S] cluster scaffold protein carrying a [4Fe-4S]2+ cluster + 2 S-Adenosyl-L-methionine + 2 Reduced [2Fe-2S] ferredoxin + 8 H+ <=> Enzyme N6-(dihydrolipoyl)lysine + [Fe-S] cluster scaffold protein + 2 Hydrogen sulfide + 4 Fe2+ + 2 L-Methionine + 2 5'-Deoxyadenosine + 2 Oxidized [2Fe-2S] ferredoxin (R12423, EC 2.8.1.8). Catalysed by lipoyl synthase: Las.
3. From the substrate of step 1: Octanoyl-[acp] <=> [Glycine cleavage system H]-N6-octanoyl-L-lysine. Reaction R12428 (Lipt2), as in step 1 of reaction sequence 49.
4. [Glycine cleavage system H]-N6-octanoyl-L-lysine <=> Dihydrolipoylprotein. Reaction R12424 (Las), as in step 2 of reaction sequence 49.

Reaction sequence 69 (genes listed for only part of it):
1. GTP <=> (8S)-3',8-Cyclo-7,8-dihydroguanosine 5'-triphosphate. GTP + S-Adenosyl-L-methionine + Reduced acceptor <=> (8S)-3',8-Cyclo-7,8-dihydroguanosine 5'-triphosphate + 5'-Deoxyadenosine + L-Methionine + Acceptor (R09394, EC 4.1.99.22). Catalysed by GTP 3',8-cyclase / cyclic pyranopterin monophosphate synthase: Mocs1 (136026878).
2. (8S)-3',8-Cyclo-7,8-dihydroguanosine 5'-triphosphate <=> Precursor Z. (8S)-3',8-Cyclo-7,8-dihydroguanosine 5'-triphosphate + H2O <=> Precursor Z + Diphosphate (R11372, EC 4.6.1.17). Catalysed by GTP 3',8-cyclase / cyclic pyranopterin monophosphate synthase: Mocs1.
3. Precursor Z <=> Molybdopterin. Reaction R09395.
4. Molybdopterin <=> Adenylated molybdopterin. ATP + Molybdopterin <=> Diphosphate + Adenylated molybdopterin (R09726, EC 2.7.7.75). Catalysed by gephyrin: cin (136033220).
5. Adenylated molybdopterin <=> Molybdoenzyme molybdenum cofactor. Adenylated molybdopterin + Molybdate <=> Molybdoenzyme molybdenum cofactor + AMP + H2O (R09735, EC 2.10.1.1). Catalysed by gephyrin: cin.

Reaction sequence 70 (genes listed for only part of it):
1. 1D-myo-Inositol 1,3,4,5-tetrakisphosphate <=> 1D-myo-Inositol 1,3,4-trisphosphate. 1D-myo-Inositol 1,3,4,5-tetrakisphosphate + H2O <=> 1D-myo-Inositol 1,3,4-trisphosphate + Orthophosphate (R03430, EC 3.1.3.56). Catalysed by inositol polyphosphate 5-phosphatase INPP5A: 5PtaseI (136043909); inositol polyphosphate 5-phosphatase INPP5J/K: 136033808.
2. 1D-myo-Inositol 1,3,4-trisphosphate <=> D-myo-Inositol 3,4-bisphosphate. 1D-myo-Inositol 1,3,4-trisphosphate + H2O <=> D-myo-Inositol 3,4-bisphosphate + Orthophosphate (R03427, EC 3.1.3.57). Catalysed by inositol polyphosphate 1-phosphatase: Ipp (136030186).
3. D-myo-Inositol 3,4-bisphosphate <=> 1D-myo-Inositol 3-phosphate. Reaction R04372.
4. 1D-myo-Inositol 3-phosphate <=> myo-Inositol. 1D-myo-Inositol 3-phosphate + H2O <=> myo-Inositol + Orthophosphate (R01187, EC 3.1.3.25). Catalysed by myo-inositol-1(or 4)-monophosphatase: 136034090.

The pathway described above: Metabolic pathways - Artemia franciscana
KEGG pathway afra01100
